SRR9205668.asm1 (Gibbons-Lab/2021_microbiome_course_data): Xylan Metabolism
Organism: an organism or community that the file does not name
4 reactions and 2 genes.
The model file names no subsystems; reactions are grouped by the subsystem or pathway that their identifiers have in BiGG, VMH, KEGG or MetaCyc, so a group may be only a fragment of its pathway.

reaction | equation | compartment | EC | gene rule | PMID
GLCURS1: Alpha-glucuronidase, de-branching xylan | H2O + Xylan (4 backbone units, 1 glcur side chain) ⇌ D-Glucuronate + Xylotetraose | cytosol | - | - | -
XYLOS1: Exo-xylosidase | 3 H2O + Xylotetraose ⇌ 4 D-Xylose | cytosol | - | k141_35_359 or k141_46_69 | -
XYLOS2: Exo-xylosidase | 2 H2O + Xylotriose ⇌ 3 D-Xylose | cytosol | - | k141_35_359 or k141_46_69 | -
XYLOS3: Exo-xylosidase | H2O + Xylobiose ⇌ 2 D-Xylose | cytosol | - | k141_35_359 or k141_46_69 | -

Genes: k141_35_359, k141_46_69